MAGs_co_1157 (ParkinsonLab/ChickenGIT_modeling): oleate biosynthesis IV (anaerobic)
Organism: an organism or community that the file does not name
26 reactions and 1 gene.

- H+ + NADH + But-2-enoyl-[acyl-carrier protein] -> NAD + Butyryl-ACP in the cytosol. Butyryl-[acyl-carrier protein]:malonyl-CoA C-acyltransferase(decarboxylating, oxoacyl- and enoyl-reducing) (EC 2.3.1.85, 2.3.1.86), encoded by MAGs_co_1157_fna28_11618_10026. KEGG R04429; MetaNetX MNXR108883.
- H+ + Butyryl-ACP + Malonyl-acyl-carrierprotein- -> CO2 + 3-Oxohexanoyl-[acp] + ACP in the cytosol. butyryl-[acyl-carrier protein]:malonyl-[acyl-carrier-protein] C-acyltransferase (decarboxylating) (EC 2.3.1.85, 2.3.1.86), encoded by MAGs_co_1157_fna28_11618_10026. KEGG R04952; MetaNetX MNXR109245.
- NADP + D-3-Hydroxyhexanoyl-[acp] <-> H+ + NADPH + 3-Oxohexanoyl-[acp] in the cytosol. (3R)-3-Hydroxyhexanoyl-[acyl-carrier-protein]:NADP+ oxidoreductase (EC 2.3.1.85, 2.3.1.86), encoded by MAGs_co_1157_fna28_11618_10026. KEGG R04953; MetaNetX MNXR94952.
- H+ + NADH + (2E)-Dodecenoyl-[acp] -> NAD + Dodecanoyl-ACP in the cytosol. Dodecanoyl-[acyl-carrier protein]:malonyl-CoA C-acyltransferase(decarboxylating, oxoacyl- and enoyl-reducing) (EC 2.3.1.85, 2.3.1.86), encoded by MAGs_co_1157_fna28_11618_10026. KEGG R04724; MetaNetX MNXR109080.
- H+ + Dodecanoyl-ACP + Malonyl-acyl-carrierprotein- -> CO2 + 3-oxotetradecanoyl-acp + ACP in the cytosol. dodecanoyl-[acyl-carrier-protein]:malonyl-[acyl-carrier-protein] C-acyltransferase (decarboxylating) (EC 2.3.1.85, 2.3.1.86), encoded by MAGs_co_1157_fna28_11618_10026. KEGG R04726; MetaNetX MNXR109082.
- NADP + HMA <-> H+ + NADPH + 3-oxotetradecanoyl-acp in the cytosol. (3R)-3-Hydroxytetradecanoyl-[acyl-carrier-protein]:NADP+ oxidoreductase (EC 2.3.1.85, 2.3.1.86), encoded by MAGs_co_1157_fna28_11618_10026. KEGG R04566; MetaNetX MNXR94944.
- D-3-Hydroxyhexanoyl-[acp] <-> H2O + (2E)-Hexenoyl-[acp] in the cytosol. (3R)-3-Hydroxybutanoyl-[acyl-carrier-protein] hydro-lyase (EC 2.3.1.85, 2.3.1.86), encoded by MAGs_co_1157_fna28_11618_10026. KEGG R04954; MetaNetX MNXR94887.
- H+ + NADH + (2E)-Hexenoyl-[acp] -> NAD + Hexanoyl-ACP in the cytosol. Hexanoyl-[acyl-carrier protein]:malonyl-CoA C-acyltransferase(decarboxylating, oxoacyl- and enoyl-reducing) (EC 2.3.1.85, 2.3.1.86), encoded by MAGs_co_1157_fna28_11618_10026. KEGG R04955; MetaNetX MNXR109246.
- H+ + Hexanoyl-ACP + Malonyl-acyl-carrierprotein- -> CO2 + 3-oxooctanoyl-acp + ACP in the cytosol. hexanoyl-[acyl-carrier protein]:malonyl-[acyl-carrier-protein] C-acyltransferase (decarboxylating) (EC 2.3.1.85, 2.3.1.86), encoded by MAGs_co_1157_fna28_11618_10026. KEGG R04957; MetaNetX MNXR109248.
- NADP + (R)-3-Hydroxyoctanoyl-[acyl-carrier protein] <-> H+ + NADPH + 3-oxooctanoyl-acp in the cytosol. (3R)-3-Hydroxyoctanoyl-[acyl-carrier-protein]:NADP+ oxidoreductase (EC 2.3.1.85, 2.3.1.86), encoded by MAGs_co_1157_fna28_11618_10026. KEGG R04536; MetaNetX MNXR94953.
- R-3-hydroxypalmitoyl-acyl-carrierprotein- <-> H2O + (2E)-Hexadecenoyl-[acp] in the cytosol. (3R)-3-Hydroxypalmitoyl-[acyl-carrier-protein] hydro-lyase (EC 2.3.1.85, 2.3.1.86), encoded by MAGs_co_1157_fna28_11618_10026. KEGG R04544; MetaNetX MNXR94881.
- H+ + NADH + (2E)-Hexadecenoyl-[acp] -> NAD + hexadecanoyl-acp in the cytosol. Hexadecanoyl-[acyl-carrier protein]:malonyl-CoA C-acyltransferase(decarboxylating, oxoacyl- and enoyl-reducing) (EC 2.3.1.85, 2.3.1.86), encoded by MAGs_co_1157_fna28_11618_10026. KEGG R04969; MetaNetX MNXR109258.
- (R)-3-Hydroxyoctanoyl-[acyl-carrier protein] -> H2O + (2E)-Octenoyl-[acp] in the cytosol. (3R)-3-Hydroxybutanoyl-[acyl-carrier-protein] hydro-lyase (EC 2.3.1.85, 2.3.1.86), encoded by MAGs_co_1157_fna28_11618_10026. KEGG R04537; MetaNetX MNXR94888.
- H+ + NADH + (2E)-Octenoyl-[acp] -> NAD + Octanoyl-ACP in the cytosol. Octanoyl-[acyl-carrier protein]:malonyl-CoA C-acyltransferase(decarboxylating, oxoacyl- and enoyl-reducing) (EC 2.3.1.85, 2.3.1.86), encoded by MAGs_co_1157_fna28_11618_10026. KEGG R04958; MetaNetX MNXR109249.
- H+ + Octanoyl-ACP + Malonyl-acyl-carrierprotein- -> CO2 + 3-oxodecanoyl-acp + ACP in the cytosol. Octanoyl-[acyl-carrier protein]:malonyl-[acyl-carrier-protein] C-acyltransferase (decarboxylating) (EC 2.3.1.85, 2.3.1.86), encoded by MAGs_co_1157_fna28_11618_10026. KEGG R04960; MetaNetX MNXR109251.
- H+ + NADPH + 3-oxodecanoyl-acp -> NADP + (R)-3-Hydroxydecanoyl-[acyl-carrier protein] in the cytosol. (3R)-3-Hydroxydecanoyl-[acyl-carrier-protein]:NADP+ oxidoreductase (EC 2.3.1.85, 2.3.1.86), encoded by MAGs_co_1157_fna28_11618_10026. KEGG R04534; MetaNetX MNXR94941.
- (R)-3-Hydroxydecanoyl-[acyl-carrier protein] <-> H2O + (2E)-Decenoyl-[acp] in the cytosol. (3R)-3-Hydroxybutanoyl-[acyl-carrier-protein] hydro-lyase (EC 2.3.1.85, 2.3.1.86), encoded by MAGs_co_1157_fna28_11618_10026. KEGG R04535; MetaNetX MNXR94876.
- H+ + NADH + (2E)-Decenoyl-[acp] -> NAD + Decanoyl-ACP in the cytosol. Decanoyl-[acyl-carrier protein]:malonyl-CoA C-acyltransferase(decarboxylating, oxoacyl- and enoyl-reducing) (EC 2.3.1.85, 2.3.1.86), encoded by MAGs_co_1157_fna28_11618_10026. KEGG R04961; MetaNetX MNXR109252.
- H+ + Decanoyl-ACP + Malonyl-acyl-carrierprotein- -> CO2 + 3-oxododecanoyl-acp + ACP in the cytosol. Decanoyl-[acyl-carrier protein]:malonyl-[acyl-carrier-protein] C-acyltransferase (decarboxylating) (EC 2.3.1.85, 2.3.1.86), encoded by MAGs_co_1157_fna28_11618_10026. KEGG R04963; MetaNetX MNXR109254.
- NADP + D-3-Hydroxydodecanoyl-[acp] <-> H+ + NADPH + 3-oxododecanoyl-acp in the cytosol. (3R)-3-Hydroxydodecanoyl-[acyl-carrier-protein]:NADP+ oxidoreductase (EC 2.3.1.85, 2.3.1.86), encoded by MAGs_co_1157_fna28_11618_10026. KEGG R04964; MetaNetX MNXR94942.
- HMA <-> H2O + (2E)-Tetradecenoyl-[acp] in the cytosol. (3R)-3-Hydroxypalmitoyl-[acyl-carrier-protein] hydro-lyase (EC 2.3.1.85, 2.3.1.86), encoded by MAGs_co_1157_fna28_11618_10026. KEGG R04568; MetaNetX MNXR94879.
- H+ + NADH + (2E)-Tetradecenoyl-[acp] -> NAD + Myristoyl-ACP in the cytosol. Tetradecanoyl-[acyl-carrier protein]:malonyl-CoA C-acyltransferase(decarboxylating, oxoacyl- and enoyl-reducing) (EC 2.3.1.85, 2.3.1.86), encoded by MAGs_co_1157_fna28_11618_10026. KEGG R04966; MetaNetX MNXR109255.
- H+ + Myristoyl-ACP + Malonyl-acyl-carrierprotein- -> CO2 + 3-oxohexadecanoyl-acp + ACP in the cytosol. Tetradecanoyl-[acyl-carrier protein]:malonyl-[acyl-carrier-protein] C-acyltransferase (decarboxylating) (EC 2.3.1.85, 2.3.1.86), encoded by MAGs_co_1157_fna28_11618_10026. KEGG R04968; MetaNetX MNXR109257.
- NADP + R-3-hydroxypalmitoyl-acyl-carrierprotein- <-> H+ + NADPH + 3-oxohexadecanoyl-acp in the cytosol. (3R)-3-Hydroxypalmitoyl-[acyl-carrier-protein]:NADP+ oxidoreductase (EC 2.3.1.85, 2.3.1.86), encoded by MAGs_co_1157_fna28_11618_10026. KEGG R04543; MetaNetX MNXR94946.
- NADP + (R)-3-Hydroxybutanoyl-[acyl-carrier protein] <-> H+ + NADPH + Acetoacetyl-ACP in the cytosol. (3R)-3-Hydroxybutanoyl-[acyl-carrier protein]:NADP+ oxidoreductase (EC 2.3.1.85, 2.3.1.86), encoded by MAGs_co_1157_fna28_11618_10026. KEGG R04533; MetaNetX MNXR94951.
- H+ + Malonyl-acyl-carrierprotein- + Acetyl-ACP -> CO2 + Acetoacetyl-ACP + ACP in the cytosol. Acyl-[acyl-carrier-protein]:malonyl-[acyl-carrier-protein] C-acyltransferase (decarboxylating) (EC 2.3.1.85, 2.3.1.86), encoded by MAGs_co_1157_fna28_11618_10026. KEGG R04355; MetaNetX MNXR100912.